NM10 (wtscott31/megasphaera-mjr8396c-gem): adenine and adenosine salvage I
Organism: an organism or community that the file does not name
11 reactions and 3 genes.

1. Adenosine:phosphate alpha-D-ribosyltransferase (rxn01138_c0), EC 2.4.2.1
   Phosphate + Adenosine <-> Ribose 1-phosphate + Adenine  (cytosol)
   Genes: APHY01000022_1_110 or APHY01000036_1_4

2. Deoxyadenosine:orthophosphate ribosyltransferase (rxn01859_c0), EC 2.4.2.1
   Phosphate + Deoxyadenosine <-> Adenine + deoxyribose-1-phosphate  (cytosol)
   Genes: APHY01000022_1_110 or APHY01000036_1_4

3. Deoxyguanosine:orthophosphate ribosyltransferase (rxn01446_c0), EC 2.4.2.2, 2.4.2.4
   Phosphate + Deoxyguanosine <-> deoxyribose-1-phosphate + Guanine  (cytosol)
   Genes: APHY01000022_1_110 or APHY01000035_1_12 or APHY01000036_1_4

4. guanosine:phosphate alpha-D-ribosyltransferase (rxn01548_c0), EC 2.4.2.1
   Phosphate + Guanosine <-> Ribose 1-phosphate + Guanine  (cytosol)
   Genes: APHY01000022_1_110 or APHY01000036_1_4

5. inosine:phosphate alpha-D-ribosyltransferase (rxn01358_c0), EC 2.4.2.1
   Phosphate + Inosine <-> Ribose 1-phosphate + HYXN  (cytosol)
   Genes: APHY01000022_1_110 or APHY01000036_1_4

6. Deoxyinosine:orthophosphate ribosyltransferase (rxn01985_c0), EC 2.4.2.2, 2.4.2.4
   Phosphate + Deoxyinosine <-> HYXN + deoxyribose-1-phosphate  (cytosol)
   Genes: APHY01000022_1_110 or APHY01000035_1_12 or APHY01000036_1_4

7. deoxyuridine:orthophosphate 2-deoxy-D-ribosyltransferase (rxn01799_c0), EC 2.4.2.2, 2.4.2.4
   Phosphate + Deoxyuridine <-> Uracil + deoxyribose-1-phosphate  (cytosol)
   Genes: APHY01000022_1_110 or APHY01000035_1_12 or APHY01000036_1_4

8. purine-nucleoside:phosphate ribosyltransferase (rxn01684_c0), EC 2.4.2.1
   Phosphate + Nebularine <-> Ribose 1-phosphate + Purine  (cytosol)
   Genes: APHY01000022_1_110 or APHY01000036_1_4

9. N-Ribosylnicotinamide:orthophosphate ribosyltransferase (rxn01646_c0), EC 2.4.2.1
   Phosphate + N-Ribosylnicotinamide -> H+ + Ribose 1-phosphate + Nicotinamide  (cytosol)
   Genes: APHY01000022_1_110 or APHY01000036_1_4

10. Nicotinate D-ribonucleoside:orthophosphate ribosyltransferase (rxn01647_c0), EC 2.4.2.1
   Phosphate + Nicotinate D-ribonucleoside -> H+ + Ribose 1-phosphate + Niacin  (cytosol)
   Genes: APHY01000022_1_110 or APHY01000036_1_4

11. Xanthosine:orthophosphate ribosyltransferase (rxn01649_c0), EC 2.4.2.1
   Phosphate + Xanthosine -> Ribose 1-phosphate + XAN  (cytosol)
   Genes: APHY01000022_1_110 or APHY01000036_1_4